Nitrogen cycle - Sutcliffiella horikoshii
KEGG pathway bhk01310
Organism: Sutcliffiella horikoshii (Prokaryotes > Bacteria > Bacilli > Sutcliffiella)
Derived from the reference map by orthology, which does not show that the pathway is active here.
Class: Pathway map

Reactions
  Nitrite => Ammonia. Ammonia + 2 H2O + 6 Oxidized ferredoxin <=> Nitrite + 6 Reduced ferredoxin + 6 H+ (R00790, EC 1.7.7.1). Catalysed by ferredoxin-nitrite reductase: B4U37_02475.
